A KEGG organism pathway
Organism: Campylobacter lari NCTC 11845 (Prokaryotes > Bacteria > Campylobacterota > Campylobacter)
The steps and any description are KEGG's general ones. This genome's genes are matched to them by orthology.

Reaction sequence 1 (genes listed for only part of it):
1) 2-Oxoglutarate + Enzyme N6-(lipoyl)lysine => [Dihydrolipoyllysine-residue succinyltransferase] S-succinyldihydrolipoyllysine. Reaction R00621 then R03316 or R01700. No gene is listed for this step.
2) [Dihydrolipoyllysine-residue succinyltransferase] S-succinyldihydrolipoyllysine <=> Succinyl-CoA + Enzyme N6-(dihydrolipoyl)lysine. Reaction R02570. No gene is listed for this step.
3) Enzyme N6-(dihydrolipoyl)lysine <=> Enzyme N6-(lipoyl)lysine. Reaction R07618. No gene is listed for this step.
* Alternative to steps 1-2: 2-Oxoglutarate <=> Succinyl-CoA. 2 Reduced ferredoxin + Succinyl-CoA + CO2 + 2 H+ <=> 2 Oxidized ferredoxin + 2-Oxoglutarate + CoA (R01197, EC 1.2.7.11, 1.2.7.3). Catalysed by 2-oxoglutarate/2-oxoacid ferredoxin oxidoreductase subunit alpha: oorA (UPTC3659_0933); 2-oxoglutarate/2-oxoacid ferredoxin oxidoreductase subunit beta: oorB (UPTC3659_0932); 2-oxoglutarate ferredoxin oxidoreductase subunit delta: oorD (UPTC3659_0934); 2-oxoglutarate ferredoxin oxidoreductase subunit gamma: oorC (UPTC3659_0931).
4) Succinyl-CoA <=> Succinate. Reaction R00405 or R00432 or R00727 or R10343. No gene is listed for this step.
5) Succinate <=> Fumarate. Quinone + Succinate <=> Hydroquinone + Fumarate (R02164, EC 1.3.5.1). Catalysed by succinate dehydrogenase flavoprotein subunit: frdA (UPTC3659_0351); succinate dehydrogenase iron-sulfur subunit: frdB (UPTC3659_0352); succinate dehydrogenase subunit C: frdC (UPTC3659_0350).
6) Fumarate <=> (S)-Malate. (S)-Malate <=> Fumarate + H2O (R01082, EC 4.2.1.2). Catalysed by fumarate hydratase, class II: fumC (UPTC3659_0444).
7) (S)-Malate => Oxaloacetate. (S)-Malate + NAD+ <=> Oxaloacetate + NADH + H+ (R00342, EC 1.1.1.37). Catalysed by malate dehydrogenase: mdh (UPTC3659_0935). Alternatively: (S)-Malate + Quinone <=> Oxaloacetate + Hydroquinone (R00361, EC 1.1.5.4). Catalysed by malate dehydrogenase (quinone): mqo (UPTC3659_0508).

Further reactions:
* Pyruvate <=> Acetyl-CoA. 2 Reduced ferredoxin + Acetyl-CoA + CO2 + 2 H+ <=> 2 Oxidized ferredoxin + Pyruvate + CoA (R01196, EC 1.2.7.1, 1.2.7.11). Catalysed by 2-oxoglutarate/2-oxoacid ferredoxin oxidoreductase subunit alpha: oorA; 2-oxoglutarate/2-oxoacid ferredoxin oxidoreductase subunit beta: oorB; pyruvate-ferredoxin/flavodoxin oxidoreductase: por (UPTC3659_0404).
* Oxaloacetate => Phosphoenolpyruvate. ATP + Oxaloacetate <=> ADP + Phosphoenolpyruvate + CO2 (R00341, EC 4.1.1.49). Catalysed by phosphoenolpyruvate carboxykinase (ATP): pckA (UPTC3659_1425).
* Pyruvate => Oxaloacetate. ATP + Pyruvate + HCO3- <=> ADP + Orthophosphate + Oxaloacetate (R00344, EC 6.4.1.1). Catalysed by pyruvate carboxylase subunit A: pycA (UPTC3659_0623); pyruvate carboxylase subunit B: pycB (UPTC3659_1426).

This pathway is Citrate cycle (TCA cycle) - Campylobacter lari NCTC 11845.
KEGG pathway cln00020
Class: Metabolism > Carbohydrate metabolism

Modules complete in this genome:
* Gluconeogenesis, oxaloacetate => fructose-6P (M00003)
* Pyruvate oxidation, pyruvate => acetyl-CoA (M00307)
